L-carnitine degradation III in Brevundimonas naejangsanensis
Subsystem of Brevundimonas-naejangsanensis (paromita98/RECONSTRUCTION-OF-GENOME-SCALE-METABOLIC-MODEL), a genome-scale metabolic model of Brevundimonas naejangsanensis. It holds 4 reactions and 5 genes.

1. (S)-malate:NAD+ oxidoreductase (decarboxylating), EC 1.1.1.38
   NAD + L-Malate → CO2 + Pyruvate + NADH  (cytosol)

2. oxaloacetate carboxy-lyase (pyruvate-forming), EC 1.1.1.38
   H+ + Oxaloacetate → CO2 + Pyruvate  (cytosol)

3. Acetaldehyde:NADP+ oxidoreductase, EC 1.2.1.5
   H2O + NADP + Acetaldehyde → 2 H+ + NADPH + Acetate  (cytosol)
   Genes: NZ_CP032707_1_1326563_1327969 or NZ_CP032707_1_1634273_1632831 or NZ_CP032707_1_2027295_2025856

4. 6-Oxohexanoate:NADP oxidoreductase, EC 1.2.1.63
   H2O + NADP + 6-Oxohexanoate ⇌ 2 H+ + NADPH + Adipate  (cytosol)
   Genes: NZ_CP032707_1_1326563_1327969 or NZ_CP032707_1_1634255_1632834 or NZ_CP032707_1_2027115_2025856

Genes: NZ_CP032707_1_1326563_1327969, NZ_CP032707_1_1634273_1632831, NZ_CP032707_1_2027295_2025856, NZ_CP032707_1_1634255_1632834, NZ_CP032707_1_2027115_2025856